Pathway: 2-Oxocarboxylic acid metabolism - Varanus komodoensis (Komodo dragon)
KEGG pathway vko01210
Organism: Varanus komodoensis (Komodo dragon) (Eukaryotes > Animals > Reptiles > Squamata)
The steps and any description are KEGG's general ones. This genome's genes are matched to them by orthology.
Class: Pathway map

2-Oxocarboxylic acids, also called 2-oxo acids and alpha-keto acids, are the most elementary set of metabolites that includes pyruvate (2-oxopropanoate), 2-oxobutanoate, oxaloacetate (2-oxosuccinate) and 2-oxoglutarate. This diagram illustrates the architecture of chain extension and modification reaction modules for 2-oxocarboxylic acids. The chain extension module RM001 is a tricarboxylic pathway where acetyl-CoA derived carbon is used to extend the chain length by one. The chain modification modules RM002 (including RM032) and RM033, together with a reductive amination step (RC00006 or RC00036), generate basic and branched-chain amino acids, respectively. The modification module RM030 is used in the biosynthesis of glucosinolates, a class of plant secondary metabolites, for conversion to oxime followed by addition of thio-glucose moiety. Furthermore, the chain extension from 2-oxoadipate to 2-oxosuberate is followed by coenzyme B biosynthesis in methonogenic archaea.

Citrate cycle, first carbon oxidation, oxaloacetate => 2-oxoglutarate (module M00010, complete in this genome):
(1) Oxaloacetate + Acetyl-CoA => Citrate. Citrate + CoA <=> Acetyl-CoA + H2O + Oxaloacetate (R00351, EC 2.3.3.1). Catalysed by citrate synthase: CS (123019223).
(2) Citrate => Isocitrate. Citrate <=> cis-Aconitate + H2O (R01325, EC 4.2.1.3). Catalysed by aconitate hydratase: ACO1 (123022381), ACO2 (123036158). Then: Isocitrate <=> cis-Aconitate + H2O (R01900, EC 4.2.1.3). Catalysed by aconitate hydratase: ACO1, ACO2. Alternatively: Citrate <=> Isocitrate (R01324, EC 4.2.1.3). Catalysed by aconitate hydratase: ACO1, ACO2.
(3) Isocitrate => 2-Oxoglutarate. Isocitrate + NADP+ <=> Oxalosuccinate + NADPH + H+ (R01899, EC 1.1.1.42). Catalysed by isocitrate dehydrogenase: IDH1 (123024303), IDH2 (123030724). Then: Oxalosuccinate <=> 2-Oxoglutarate + CO2 (R00268, EC 1.1.1.42). Catalysed by isocitrate dehydrogenase: IDH1, IDH2. Alternatively: Isocitrate + NADP+ <=> 2-Oxoglutarate + CO2 + NADPH + H+ (R00267, EC 1.1.1.42). Catalysed by isocitrate dehydrogenase: IDH1, IDH2. Alternatively: Isocitrate + NAD+ <=> 2-Oxoglutarate + CO2 + NADH + H+ (R00709, EC 1.1.1.41). Catalysed by isocitrate dehydrogenase (NAD+): IDH3B (123023116), IDH3A (123027744), IDH3G (123030126).

Further reactions:
3-Methyl-2-oxobutanoic acid <=> L-Valine. L-Valine + 2-Oxoglutarate <=> 3-Methyl-2-oxobutanoic acid + L-Glutamate (R01214, EC 2.6.1.42). Catalysed by branched-chain amino acid aminotransferase: BCAT2 (123032193), BCAT1 (123034668).
(S)-3-Methyl-2-oxopentanoic acid <=> L-Isoleucine. L-Isoleucine + 2-Oxoglutarate <=> (S)-3-Methyl-2-oxopentanoic acid + L-Glutamate (R02199, EC 2.6.1.42). Catalysed by branched-chain amino acid aminotransferase: BCAT2, BCAT1.
N-Acetylornithine => L-Ornithine. N-Acetylornithine + H2O <=> Acetate + L-Ornithine (R00669, EC 3.5.1.14). Catalysed by aminoacylase: ACY1 (123034292).
2-Oxoglutarate <=> L-Glutamate. L-Alanine + 2-Oxoglutarate <=> Pyruvate + L-Glutamate (R00258, EC 2.6.1.2). Catalysed by alanine transaminase: GPT2 (123022342), GPT (123035292).
Links 2-Oxoglutarate + L-Phenylalanine and L-Glutamate + Phenylpyruvate. L-Phenylalanine + 2-Oxoglutarate <=> Phenylpyruvate + L-Glutamate (R00694, EC 2.6.1.1). Catalysed by aspartate aminotransferase, cytoplasmic: GOT1 (123026613), GOT1L1 (123027042); aspartate aminotransferase, mitochondrial: GOT2 (123025473).
Links 2-Oxoglutarate + L-Tyrosine and L-Glutamate + 3-(4-Hydroxyphenyl)pyruvate. L-Tyrosine + 2-Oxoglutarate <=> 3-(4-Hydroxyphenyl)pyruvate + L-Glutamate (R00734, EC 2.6.1.1). Catalysed by aspartate aminotransferase, cytoplasmic: GOT1, GOT1L1; aspartate aminotransferase, mitochondrial: GOT2.
2-Oxoglutarate => Succinyl-CoA. 2-Oxoglutarate + CoA + NAD+ <=> Succinyl-CoA + CO2 + NADH + H+ (R08549, EC 1.2.1.105). Catalysed by 2-oxoglutarate dehydrogenase E1 component: OGDHL (123018166), OGDH (123027186); dihydrolipoyl dehydrogenase: DLD (123019999); 2-oxoglutarate dehydrogenase E2 component (dihydrolipoamide succinyltransferase): DLST (123026470).
2-Oxoadipate => Glutaryl-CoA. 2-Oxoadipate + CoA + NAD+ <=> Glutaryl-CoA + CO2 + NADH + H+ (R01933, EC 1.2.1.-). Catalysed by dihydrolipoyl dehydrogenase: DLD; 2-oxoglutarate dehydrogenase E2 component (dihydrolipoamide succinyltransferase): DLST; 2-oxoadipate dehydrogenase E1 component: DHTKD1 (123020101).
2-Oxoadipate <=> L-2-Aminoadipate. L-2-Aminoadipate + 2-Oxoglutarate <=> 2-Oxoadipate + L-Glutamate (R01939, EC 2.6.1.39). Catalysed by kynurenine/2-aminoadipate aminotransferase: 123023816, 123023817.
Pyruvate => Acetyl-CoA. Pyruvate + CoA + NAD+ <=> Acetyl-CoA + CO2 + NADH + H+ (R00209, EC 1.2.1.104). Catalysed by pyruvate dehydrogenase E1 component subunit alpha: PDHA1 (123028987); pyruvate dehydrogenase E1 component subunit beta: PDHB (123034421); dihydrolipoyl dehydrogenase: DLD; pyruvate dehydrogenase E2 component (dihydrolipoyllysine-residue acetyltransferase): DLAT (123036845).
3-Methyl-2-oxobutanoic acid => 2-Methylpropanoyl-CoA. 3-Methyl-2-oxobutanoic acid + CoA + NAD+ <=> 2-Methylpropanoyl-CoA + CO2 + NADH + H+ (R01210, EC 1.2.1.25). Catalysed by 2-oxoisovalerate dehydrogenase E1 component subunit alpha: BCKDHA (123025767); 2-oxoisovalerate dehydrogenase E1 component subunit beta: BCKDHB (123019105); dihydrolipoyl dehydrogenase: DLD; 2-oxoisovalerate dehydrogenase E2 component (dihydrolipoyl transacylase): DBT (123024596).
2-Oxobutanoate <=> (S)-2-Aminobutanoate. (S)-2-Aminobutanoate + 2-Oxoglutarate <=> 2-Oxobutanoate + L-Glutamate (R10991, EC 2.6.1.42). Catalysed by branched-chain amino acid aminotransferase: BCAT2, BCAT1.
2-Oxobutanoate <=> (S)-2-Aminobutanoate. L-Alanine + 2-Oxobutanoate <=> Pyruvate + (S)-2-Aminobutanoate (R10992, EC 2.6.1.44). Catalysed by alanine-glyoxylate transaminase / (R)-3-amino-2-methylpropionate-pyruvate transaminase: AGXT2 (123024135).
(S)-3-Methyl-2-oxopentanoic acid => (S)-2-Methylbutanoyl-CoA. (S)-3-Methyl-2-oxopentanoic acid + CoA + NAD+ <=> (S)-2-Methylbutanoyl-CoA + CO2 + NADH + H+ (R03171, EC 1.2.1.25). Catalysed by 2-oxoisovalerate dehydrogenase E1 component subunit alpha: BCKDHA; 2-oxoisovalerate dehydrogenase E1 component subunit beta: BCKDHB; dihydrolipoyl dehydrogenase: DLD; 2-oxoisovalerate dehydrogenase E2 component (dihydrolipoyl transacylase): DBT.
Oxaloacetate <=> L-Aspartate. L-Aspartate + 2-Oxoglutarate <=> Oxaloacetate + L-Glutamate (R00355, EC 2.6.1.1). Catalysed by aspartate aminotransferase, cytoplasmic: GOT1, GOT1L1; aspartate aminotransferase, mitochondrial: GOT2.
4-Methyl-2-oxopentanoate <=> L-Leucine. L-Leucine + 2-Oxoglutarate <=> 4-Methyl-2-oxopentanoate + L-Glutamate (R01090, EC 2.6.1.42). Catalysed by branched-chain amino acid aminotransferase: BCAT2, BCAT1.
4-Methyl-2-oxopentanoate => 3-Methylbutanoyl-CoA. 4-Methyl-2-oxopentanoate + CoA + NAD+ <=> 3-Methylbutanoyl-CoA + CO2 + NADH + H+ (R01651, EC 1.2.1.25). Catalysed by 2-oxoisovalerate dehydrogenase E1 component subunit alpha: BCKDHA; 2-oxoisovalerate dehydrogenase E1 component subunit beta: BCKDHB; dihydrolipoyl dehydrogenase: DLD; 2-oxoisovalerate dehydrogenase E2 component (dihydrolipoyl transacylase): DBT.
L-Alanine <=> Pyruvate. L-Alanine + Glyoxylate <=> Pyruvate + Glycine (R00369, EC 2.6.1.44). Catalysed by alanine-glyoxylate transaminase / (R)-3-amino-2-methylpropionate-pyruvate transaminase: AGXT2; alanine-glyoxylate transaminase / serine-glyoxylate transaminase / serine-pyruvate transaminase: AGXT (123025866).
Links 2-Oxo-5-methylthiopentanoic acid and Homomethionine. 2-Oxo-5-methylthiopentanoic acid + L-Amino acid <=> Homomethionine + 2-Oxo acid (R08622, EC 2.6.1.-). Catalysed by branched-chain amino acid aminotransferase: BCAT2, BCAT1.
Links 2-Oxo-6-methylthiohexanoic acid and Dihomomethionine. 2-Oxo-6-methylthiohexanoic acid + L-Amino acid <=> Dihomomethionine + 2-Oxo acid (R08626, EC 2.6.1.-). Catalysed by branched-chain amino acid aminotransferase: BCAT2, BCAT1.

Modules complete in this genome:
Lysine degradation, lysine => saccharopine => acetoacetyl-CoA (M00032)
Citrate cycle, first carbon oxidation, oxaloacetate => 2-oxoglutarate (M00010)
Citrate cycle, second carbon oxidation, 2-oxoglutarate => oxaloacetate (M00011)
Pyruvate oxidation, pyruvate => acetyl-CoA (M00307)

Related pathways:
Citrate cycle (TCA cycle); Arginine biosynthesis; Alanine, aspartate and glutamate metabolism; Glycine, serine and threonine metabolism; Cysteine and methionine metabolism; Valine, leucine and isoleucine biosynthesis; Lysine degradation; Pyruvate metabolism; Propanoate metabolism
